Path2Models BMID000000142383: Aminoacyl-tRNA biosynthesis
Organism: Halanaerobium praevalens (strain ATCC 33744 / DSM 2228 / GSL)
25 reactions and 27 genes.
The model assigns no subsystems; reactions are grouped by the KEGG pathway of their KEGG reaction, so a group may be only a fragment of its pathway. Arrows are two-way because the pipeline did not curate directions.

1. selenophosphate:L-seryl-tRNASec selenium transferase, EC 2.9.1.1
   H(+) + phosphate + L-selenocysteinyl-tRNA(Sec) <=> selenophosphate + L-seryl-tRNA(Sec)  (intracellular)
   Genes: Hprae_0633

2. L-serine:tRNASec ligase (AMP-forming), EC 6.1.1.11
   H(+) + ATP + L-serine + tRNA(Sec) <=> diphosphate(3-) + AMP + L-seryl-tRNA(Sec)  (intracellular)
   Genes: Hprae_0021

3. L-Isoleucine:tRNA(Ile) ligase (AMP-forming), EC 6.1.1.5
   H(+) + diphosphate(3-) + AMP + L-isoleucyl-tRNA(Ile) <=> L-isoleucine zwitterion + ATP + tRNA(Ile)  (intracellular)
   Genes: Hprae_0729

4. L-Asparagine:tRNA(Asn) ligase (AMP-forming), EC 6.1.1.22
   H(+) + diphosphate(3-) + AMP + Asn-tRNA(Asn) <=> L-asparagine zwitterion + ATP + tRNA(Asn)  (intracellular)
   Genes: Hprae_0972

5. L-Histidine:tRNA(His) ligase (AMP-forming), EC 6.1.1.21
   H(+) + diphosphate(3-) + AMP + L-histidyl-tRNA(His) <=> L-histidine zwitterion + ATP + tRNA(His)  (intracellular)
   Genes: Hprae_0691

6. L-Phenylalanine:tRNA(Ala) ligase (AMP-forming), EC 6.1.1.20
   H(+) + diphosphate(3-) + AMP + L-phenylalanyl-tRNA(Phe) <=> ATP + tRNA(Phe) + L-phenylalanine  (intracellular)
   Genes: Hprae_0818 or Hprae_0819

7. L-Arginine:tRNA(Arg) ligase (AMP-forming), EC 6.1.1.19
   2 H(+) + diphosphate(3-) + AMP + Arg-tRNA(Arg) <=> ATP + L-argininium(1+) + tRNA(Arg)  (intracellular)
   Genes: Hprae_1984

8. L-Cysteine:tRNA(Cys) ligase (AMP-forming), EC 6.1.1.16
   H(+) + ATP + L-cysteine zwitterion + tRNA(Cys) <=> diphosphate(3-) + AMP + L-cysteinyl-tRNA(Cys)  (intracellular)
   Genes: Hprae_1707

9. glycine:tRNA(Gly) ligase (AMP-forming), EC 6.1.1.14
   H(+) + diphosphate(3-) + AMP + glycyl-tRNA(Gly) <=> glycine + ATP + tRNA(Gly)  (intracellular)
   Genes: Hprae_0666 or Hprae_0667

10. L-Aspartate:tRNA(Asp) ligase (AMP-forming), EC 6.1.1.12, 6.1.1.23
   ATP + L-aspartate(1-) + tRNA(Asp) <=> diphosphate(3-) + AMP + L-aspartyl-tRNA(Asn)  (intracellular)
   Genes: Hprae_0692

11. Asp-tRNA(Asn):L-glutamine amido-ligase (ADP-forming), EC 6.3.5.6
   H2O + ATP + L-glutamine zwitterion + L-aspartyl-tRNA(Asn) <=> 2 H(+) + ADP + L-glutamate + Asn-tRNA(Asn) + phosphate  (intracellular)
   Genes: Hprae_1589 or Hprae_1590 or Hprae_1591

12. Glu-tRNA(Gln):L-glutamine amido-ligase(ADP-forming), EC 6.3.5.7
   H2O + ATP + L-glutamine zwitterion + L-glutamyl-tRNA(Glu) <=> 2 H(+) + ADP + L-glutamate + Gln-tRNA(Gln) + phosphate  (intracellular)
   Genes: Hprae_1589 or Hprae_1590 or Hprae_1591

13. L-Glutamate:tRNA(Gln) ligase (AMP-forming), EC 6.1.1.24
   H(+) + ATP + tRNA(Gln) + L-glutamate <=> diphosphate(3-) + AMP + L-glutamyl-tRNA(Glu)  (intracellular)
   Genes: Hprae_1708

14. L-glutamate:tRNA(Glu) ligase (AMP-forming), EC 6.1.1.17, 6.1.1.24
   ATP + L-glutamate + tRNA(Glu) <=> diphosphate(3-) + AMP + L-glutamyl-tRNA(Glu)  (intracellular)
   Genes: Hprae_1708

15. L-Serine:tRNA(Ser) ligase (AMP-forming), EC 6.1.1.11
   H(+) + diphosphate(3-) + AMP + L-seryl-tRNA(Ser) <=> ATP + L-serine + tRNA(Ser)  (intracellular)
   Genes: Hprae_0021

16. L-Methionine:tRNAMet ligase (AMP-forming), EC 6.1.1.10
   H(+) + diphosphate(3-) + AMP + Met-tRNA(Met) <=> ATP + L-methionine zwitterion + tRNA(Met)  (intracellular)
   Genes: Hprae_2010

17. L-Valine:tRNAVal ligase (AMP-forming), EC 6.1.1.9
   H(+) + diphosphate(3-) + AMP + L-valyl-tRNA(Val) <=> L-valine zwitterion + ATP + tRNA(Val)  (intracellular)
   Genes: Hprae_1257

18. L-Alanine:tRNA(Ala) ligase (AMP-forming), EC 6.1.1.7
   H(+) + diphosphate(3-) + AMP + Ala-tRNA(Ala) <=> ATP + L-alanine zwitterion + tRNA(Ala)  (intracellular)
   Genes: Hprae_0826

19. L-Lysine:tRNALys ligase (AMP-forming), EC 6.1.1.6
   H(+) + ATP + L-lysinium(1+) + MNXM95609 <=> diphosphate(3-) + AMP + L-lysyl-tRNA(Lys)  (intracellular)
   Genes: Hprae_1719

20. L-Leucine:tRNA(Leu) ligase (AMP-forming), EC 6.1.1.4
   H(+) + diphosphate(3-) + AMP + Leu-tRNA(Leu) <=> L-leucine zwitterion + ATP + tRNA(Leu)  (intracellular)
   Genes: Hprae_1340

21. L-Threonine:tRNA(Thr) ligase (AMP-forming), EC 6.1.1.3
   H(+) + diphosphate(3-) + AMP + L-threonyl-tRNA(Thr) <=> L-threonine zwitterion + ATP + tRNA(Thr)  (intracellular)
   Genes: Hprae_0813

22. L-Tryptophan -tRNA(Trp) ligase (AMP-forming), EC 6.1.1.2
   H(+) + diphosphate(3-) + AMP + L-tryptophyl-tRNA(Trp) <=> ATP + tRNA(Trp) + L-tryptophan zwitterion  (intracellular)
   Genes: Hprae_0707 or Hprae_2058

23. L-Tyrosine:tRNA(Tyr) ligase (AMP-forming), EC 6.1.1.1
   H(+) + diphosphate(3-) + AMP + L-tyrosyl-tRNA(Tyr) <=> ATP + L-tyrosine zwitterion + tRNA(Tyr)  (intracellular)
   Genes: Hprae_0825

24. L-proline:tRNA(Pro) ligase (AMP-forming), EC 6.1.1.15
   H(+) + diphosphate(3-) + AMP + L-prolyl-tRNA(Pro) <=> L-proline + ATP + tRNA(Pro)  (intracellular)
   Genes: Hprae_0953

25. 10-Formyltetrahydrofolate:L-methionyl-tRNA N-formyltransferase, EC 2.1.2.9
   (6S)-5,6,7,8-tetrahydrofolate + N-formylmethionyl-tRNA(fMet) <=> 10-formyltetrahydrofolate(2-) + Met-tRNA(Met)  (intracellular)
   Genes: Hprae_0748